pyruvate fermentation to (R)-acetoin I in an organism or community that the file does not name
Subsystem of filtered-Reactions.tbl (DriesClose/Validation-PaRMMoSaHN), a genome-scale metabolic model of an organism or community that the file does not name. It holds 7 reactions and 6 genes.

- 2 Pyruvate + H+ → CO2 + ALCTT in the cytosol. pyruvate:pyruvate acetaldehydetransferase (decarboxylating) (EC 2.2.1.6, 4.1.3.18), encoded by NOEMGP_08395 or NOEMGP_08555 or NOEMGP_13020 or NOEMGP_13055 or NOEMGP_20030 or NOEMGP_21700.
- ALCTT + TPP ⇌ Pyruvate + 2-Hydroxyethyl-ThPP in the cytosol. 2-Acetolactate pyruvate-lyase (carboxylating) (EC 2.2.1.6, 4.1.3.18), encoded by NOEMGP_08395 or NOEMGP_08555 or NOEMGP_13020 or NOEMGP_13055 or NOEMGP_20030 or NOEMGP_21700.
- Pyruvate + H+ + TPP → CO2 + 2-Hydroxyethyl-ThPP in the cytosol. pyruvate:thiamin diphosphate acetaldehydetransferase (decarboxylating) (EC 2.2.1.6, 4.1.3.18), encoded by NOEMGP_08395 or NOEMGP_08555 or NOEMGP_13020 or NOEMGP_13055 or NOEMGP_20030 or NOEMGP_21700.
- 2-Hydroxyethyl-ThPP + 2-Oxobutyrate ⇌ TPP + 2-Aceto-2-hydroxybutanoate in the cytosol. (S)-2-Aceto-2-hydroxybutanoate pyruvate-lyase (carboxylating) (EC 2.2.1.6, 4.1.3.18), encoded by NOEMGP_08395 or NOEMGP_08555 or NOEMGP_13020 or NOEMGP_13055 or NOEMGP_20030 or NOEMGP_21700.
- TPP + (2S)-2-hydroxy-2-methyl-3-oxobutanoate ⇌ Pyruvate + 2-Hydroxyethyl-ThPP in the cytosol. (S)-2-Acetolactate pyruvate-lyase (carboxylating) (EC 2.2.1.6, 4.1.3.18), encoded by NOEMGP_08395 or NOEMGP_08555 or NOEMGP_13020 or NOEMGP_13055 or NOEMGP_20030 or NOEMGP_21700.
- Pyruvate + H+ + 2-Oxobutyrate → CO2 + 2-Aceto-2-hydroxybutanoate in the cytosol. pyruvate:2-oxobutanoate acetaldehydetransferase (decarboxylating) (EC 2.2.1.6, 4.1.3.18), encoded by NOEMGP_08395 or NOEMGP_08555 or NOEMGP_13020 or NOEMGP_13055 or NOEMGP_20030 or NOEMGP_21700.
- 2 Pyruvate + H+ → CO2 + (2S)-2-hydroxy-2-methyl-3-oxobutanoate in the cytosol. pyruvate:pyruvate acetaldehydetransferase (decarboxylating) (EC 2.2.1.6, 4.1.3.18), encoded by NOEMGP_08395 or NOEMGP_08555 or NOEMGP_13020 or NOEMGP_13055 or NOEMGP_20030 or NOEMGP_21700.

Genes: NOEMGP_08395, NOEMGP_08555, NOEMGP_13020, NOEMGP_13055, NOEMGP_20030, NOEMGP_21700